One subsystem of reduced_model_S41 (LewisLabUCSD/iCHO3K), a genome-scale metabolic model of an organism or community that the file does not name: 1378 reactions and 131 genes (part 2 of 7).

reaction | equation | compartment | EC | gene rule | PMID
2,4 Dienoyl-CoA reductase (n-6,C16:3) | H+ + NADPH + (2Z,4Z,7Z,10Z)-hexadecatetraenoyl-CoA <-> NADP+ + 3z,7z,10z-hexadecatrienoyl coenzyme a | peroxisome | - | Decr2 or Pecr | -
Dodecenoyl-CoA isomerase (n-6,C16:3) | trans,cis,cis-2,7,10-hexadecatrienoyl-coa <-> 3z,7z,10z-hexadecatrienoyl coenzyme a | peroxisome | - | Eci2 or Ehhadh | -
Fatty Acid Beta Oxidation (C16:4->C16:3), Peroxisomal | H+ + NADPH + (2Z,4Z,7Z,10Z)-hexadecatetraenoyl-CoA -> NADP+ + 3,7,10-hexadecatrienoyl coenzyme a | peroxisome | - | Decr2 | -
Isomerization (C16:3), Peroxisomal | 3,7,10-hexadecatrienoyl coenzyme a -> 2,7,10-hexadecatrienoyl coenzyme a | peroxisome | - | Ehhadh or Eci2 | -
Fatty Acid Beta Oxidation (C16:3->C14:2), Peroxisomal | h2o + CoA + NAD+ + 2,7,10-hexadecatrienoyl coenzyme a -> H+ + acetyl-coa + NADH + cis,cis-myristo-5,8-dienoyl coenzyme a | peroxisome | - | Ehhadh and Hsd17b4 and LOC100754813 | -
acyl-CoA oxidase (n-6,C14:2) | o2 + cis,cis-myristo-5,8-dienoyl coenzyme a -> hydrogen peroxide + trans-2-cis,cis-5,8-tetradecatrienoyl coenzyme a | peroxisome | - | Acox1 | -
3-hydroxyacyl-CoA dehydratase (n-6,C14:2) | h2o + trans-2-cis,cis-5,8-tetradecatrienoyl coenzyme a <-> 3(s)-hydroxy-5z,8z-tetradecadienoyl coenzyme a | peroxisome | - | Hsd17b4 or Ehhadh | -
3-hydroxyacyl-CoA dehydrogenase (n-6,C14:2) | NAD+ + 3(s)-hydroxy-5z,8z-tetradecadienoyl coenzyme a -> H+ + NADH + 3-oxo-cis,cis-5,8-tetradecadienoyl-coa | peroxisome | - | Hsd17b4 or Ehhadh | -
acetyl-CoA C-acyltransferase (n-6,C14:2) | CoA + 3-oxo-cis,cis-5,8-tetradecadienoyl-coa -> acetyl-coa + cis,cis-3,6-dodecadienoyl coenzyme a | peroxisome | - | LOC100754813 or LOC100753943 | -
Dodecenoyl-CoA isomerase (n-6,C14:2) | (2-trans,6-cis)-dodeca-2,6-dienoyl-CoA <-> cis,cis-3,6-dodecadienoyl coenzyme a | peroxisome | - | Eci2 or Ehhadh | -
Isomerization (C12:2), Peroxisomal | cis,cis-3,6-dodecadienoyl coenzyme a -> 2,6-dodecadienoyl coenzyme a | peroxisome | - | Ehhadh or Eci2 | -
Fatty Acid Beta Oxidation (C12:2->C10:1), Peroxisomal | h2o + CoA + NAD+ + 2,6-dodecadienoyl coenzyme a -> H+ + acetyl-coa + NADH + 4-cis-decenoyl-coa (c10:1 fatty acyl-coa, derived from c18:2) | peroxisome | - | Ehhadh and Hsd17b4 and LOC100754813 | -
acyl-CoA oxidase (n-6,C10:1) | o2 + 4-cis-decenoyl-coa (c10:1 fatty acyl-coa, derived from c18:2) -> hydrogen peroxide + 2-trans-4-cis-decadienoyl-coa | peroxisome | - | Acox1 | -
2,4 Dienoyl-CoA reductase (n-6,C10:1) | H+ + NADPH + 2-trans-4-cis-decadienoyl-coa <-> NADP+ + trans-3-decenoyl-CoA | peroxisome | - | Decr2 or Pecr | -
Dodecenoyl-CoA isomerase (n-6,C10:1) | trans-dec-2-enoyl-coa <-> trans-3-decenoyl-CoA | peroxisome | - | Eci2 or Ehhadh | -
Dodecenoyl Coenzyme A Isomerase | o2 + 2 H+ + cis,cis-3,6-dodecadienoyl coenzyme a -> hydrogen peroxide + (2-trans,6-cis)-dodeca-2,6-dienoyl-CoA | peroxisome | - | Ehhadh or Eci1 or Eci2 | -
3-hydroxyacyl-CoA dehydratase (n-6,C12:2) | h2o + (2-trans,6-cis)-dodeca-2,6-dienoyl-CoA <-> (3s)-3-hydroxydodec-cis-6-enoyl-coa | peroxisome | - | Hsd17b4 or Ehhadh | -
3-hydroxyacyl-CoA dehydrogenase (n-6,C12:1) | NAD+ + (3s)-3-hydroxydodec-cis-6-enoyl-coa -> H+ + NADH + 3-oxolaur-6-cis-enoyl-coa | peroxisome | - | Hsd17b4 or Ehhadh | -
acetyl-CoA C-acyltransferase (n-6,C12:1) | CoA + 3-oxolaur-6-cis-enoyl-coa -> acetyl-coa + 4-cis-decenoyl-coa (c10:1 fatty acyl-coa, derived from c18:2) | peroxisome | - | LOC100754813 or LOC100753943 | -
3-hydroxyacyl-CoA dehydratase (n-6,C22:4) | h2o + 2e,7z,10z,13z,16z-docosapentaenoyl-coa <-> 3(s)-hydroxy-cis-15-tetracosaenoyl-coa | peroxisome | - | Hsd17b4 or Ehhadh | -
3-hydroxyacyl-CoA dehydrogenase (n-6,C22:4) | NAD+ + 3(s)-hydroxy-cis-15-tetracosaenoyl-coa -> H+ + NADH + 3-oxo-cis-15-tetracosaenoyl-coa | peroxisome | - | Hsd17b4 or Ehhadh | -
acetyl-CoA C-acyltransferase (n-6,C22:4) | CoA + 3-oxo-cis-15-tetracosaenoyl-coa -> acetyl-coa + c20:4-coa | peroxisome | - | LOC100754813 or LOC100753943 | -
acyl-CoA oxidase (n-6,C20:4) | o2 + c20:4-coa -> hydrogen peroxide + 2-trans-cis,cis,cis,cis-4,8,11,14-eicosapentaenoyl-coa | peroxisome | - | Acox1 | -
3-hydroxyacyl-CoA dehydratase (n-6,C20:4) | h2o + 2-trans-cis,cis,cis,cis-4,8,11,14-eicosapentaenoyl-coa <-> (S)-3-hyroxy-(5Z,8Z,11Z,14Z)-eicosatetraenoyl-CoA | peroxisome | - | Hsd17b4 or Ehhadh | -
3-hydroxyacyl-CoA dehydrogenase (n-6,C20:4) | NAD+ + (S)-3-hyroxy-(5Z,8Z,11Z,14Z)-eicosatetraenoyl-CoA -> H+ + NADH + 3-oxo-(5Z,8Z,11Z,14Z)-eicosatetraenoyl-CoA | peroxisome | - | Hsd17b4 or Ehhadh | -
acetyl-CoA C-acyltransferase (n-6,C20:4) | CoA + 3-oxo-(5Z,8Z,11Z,14Z)-eicosatetraenoyl-CoA -> acetyl-coa + (3Z,6Z,9Z,12Z)-octadecatetraenoyl-CoA | peroxisome | - | LOC100754813 or LOC100753943 | -
Dodecenoyl-CoA isomerase (n-3,C18:4) | (2Z,6Z,9Z,12Z)-octadecatetraenoyl-CoA <-> (3Z,6Z,9Z,12Z)-octadecatetraenoyl-CoA | peroxisome | - | Eci2 or Ehhadh | -
Isomerization (C18:4), Peroxisomal | (3Z,6Z,9Z,12Z)-octadecatetraenoyl-CoA -> (2Z,6Z,9Z,12Z)-octadecatetraenoyl-CoA | peroxisome | - | Ehhadh or Eci2 | -
peroxisomal acyl-CoA thioesterase (C20:4) | h2o + c20:4-coa -> H+ + CoA + arachidonic acid | peroxisome | - | Them5 or LOC100773433 | -
fatty-acid--CoA ligase (n-C20:4) | CoA + atp c10h12n5o13p3 + arachidonic acid -> diphosphate + amp c10h12n5o7p + c20:4-coa | peroxisome | - | Acsl1 or Acsl5 or Acsl6 | -
Acyl Coenzyme A Oxidase | o2 + c20:4-coa -> hydrogen peroxide + 2-trans-cis,cis,cis,cis-4,8,11,14-eicosapentaenoyl coenzyme a | peroxisome | - | Acox3 or Acox1 | -
2,4-Dienoyl Coenzyme A Reductase (NADPH) | H+ + NADPH + 2-trans-cis,cis,cis,cis-4,8,11,14-eicosapentaenoyl coenzyme a <-> NADP+ + trans-3-cis-8,11,14-eicosatetraenoyl coenzyme a | peroxisome | - | Decr2 | -
Dodecenoyl Coenzyme A Isomerase | (2E,8Z,11Z,14Z)-icosatetraenoyl-CoA(4-) <-> trans-3-cis-8,11,14-eicosatetraenoyl coenzyme a | peroxisome | - | Eci2 or Ehhadh | -
arachidonoyl-CoA:L-carnitine O-arachidonoyltransferase | c20:4-coa + l-carnitine -> CoA + c20:4 carnitine | peroxisome | - | Cpt1a and Cpt2 | -
Acetyl Coenzyme A C-Acyltransferase | CoA + 3-oxo-cis-15-tetracosaenoyl-coa -> acetyl-coa + Docosenoyl-CoA | peroxisome | - | LOC100754813 | -
acyl-CoA oxidase (n-9,C22:1) | o2 + Docosenoyl-CoA -> hydrogen peroxide + trans,cis-2,13-docosadienoyl-coa | peroxisome | - | Acox1 | -
3-hydroxyacyl-CoA dehydratase (n-9,C22:1) | h2o + trans,cis-2,13-docosadienoyl-coa <-> 3(s)-hydroxy-13cis-docosenoyl-coa | peroxisome | - | Hsd17b4 or Ehhadh | -
3-hydroxyacyl-CoA dehydrogenase (n-9,C22:1) | NAD+ + 3(s)-hydroxy-13cis-docosenoyl-coa -> H+ + NADH + 3-oxo-13cis-docosenoyl-coa | peroxisome | - | Hsd17b4 or Ehhadh | -
acetyl-CoA C-acyltransferase (n-9,C22:1) | CoA + 3-oxo-13cis-docosenoyl-coa -> acetyl-coa + cis-13-eicosenoyl-coa | peroxisome | - | LOC100754813 or LOC100753943 | -
acyl-CoA oxidase (n-9,C20:1) | o2 + cis-13-eicosenoyl-coa -> hydrogen peroxide + trans,cis-2,11-eicosadienoyl-coa | peroxisome | - | Acox1 | -
3-hydroxyacyl-CoA dehydratase (n-9,C20:1) | h2o + trans,cis-2,11-eicosadienoyl-coa <-> 3(s)-hydroxy-11-cis-eicosenoyl-coa | peroxisome | - | Hsd17b4 or Ehhadh | -
3-hydroxyacyl-CoA dehydrogenase (n-9,C20:1) | NAD+ + 3(s)-hydroxy-11-cis-eicosenoyl-coa -> H+ + NADH + (11Z)-3-oxoicosa-11-enoyl-CoA | peroxisome | - | Hsd17b4 or Ehhadh | -
acetyl-CoA C-acyltransferase (n-9,C20:1) | CoA + (11Z)-3-oxoicosa-11-enoyl-CoA -> acetyl-coa + 9-octadecenoyl coenzyme a | peroxisome | - | LOC100754813 or LOC100753943 | -
peroxisomal acyl-CoA thioesterase (C18:1) | h2o + 9-octadecenoyl coenzyme a -> H+ + CoA + octadecenoate (n-c18:1); cis-9-octadecenoate | peroxisome | - | Them5 or LOC100773433 | -
fatty-acid--CoA ligase (n-C18:1) | CoA + atp c10h12n5o13p3 + octadecenoate (n-c18:1); cis-9-octadecenoate -> diphosphate + amp c10h12n5o7p + 9-octadecenoyl coenzyme a | peroxisome | - | Acsl1 or Acsl3 or Acsl4 or Acsl5 or Acsl6 or Acsbg1 or Acsbg2 or LOC100773414 | -
Acetyl Coenzyme A C-Acyltransferase | CoA + (11Z)-3-oxoicosa-11-enoyl-CoA -> acetyl-coa + octadecenoyl-coa (n-c18:1coa) | peroxisome | - | LOC100754813 | -
Acyl Coenzyme A Oxidase | o2 + octadecenoyl-coa (n-c18:1coa) -> hydrogen peroxide + (2E,9Z)-octadecadienoyl-CoA(4-) | peroxisome | - | Acox3 or Acox1 | -
3-hydroxyacyl-CoA dehydratase (n-9,C18:1) | h2o + (2E,9Z)-octadecadienoyl-CoA(4-) <-> (S)-3-hyroxy-(9Z)-octadecenoyl-CoA | peroxisome | - | Hsd17b4 or Ehhadh | -
3-hydroxyacyl-CoA dehydrogenase (n-9,C18:1) | NAD+ + (S)-3-hyroxy-(9Z)-octadecenoyl-CoA -> H+ + NADH + 3-oxo-(9Z)-octadecenoyl-CoA | peroxisome | - | Hsd17b4 or Ehhadh | -
acetyl-CoA C-acyltransferase (n-9,C18:1) | CoA + 3-oxo-(9Z)-octadecenoyl-CoA -> acetyl-coa + 7z-hexadecenoyl coenzyme a | peroxisome | - | LOC100754813 | -
acyl-CoA oxidase (n-7,C16:1) | o2 + 7z-hexadecenoyl coenzyme a -> hydrogen peroxide + trans,cis-hexadeca-2,7-dienoyl coenzyme a | peroxisome | - | Acox1 | -
3-hydroxyacyl-CoA dehydratase (n-7,C16:1) | h2o + trans,cis-hexadeca-2,7-dienoyl coenzyme a <-> (s)-3-hydroxy-7-hexadecenoyl coenzyme a | peroxisome | - | Hsd17b4 or Ehhadh | -
3-hydroxyacyl-CoA dehydrogenase (n-7,C16:1) | NAD+ + (s)-3-hydroxy-7-hexadecenoyl coenzyme a -> H+ + NADH + (7Z)-3-oxohexadecenoyl-CoA(4-) | peroxisome | - | Hsd17b4 or Ehhadh | -
acetyl-CoA C-acyltransferase (n-7,C16:1) | CoA + (7Z)-3-oxohexadecenoyl-CoA(4-) -> acetyl-coa + (5Z)-tetradecenoyl-CoA(4-) | peroxisome | - | LOC100754813 | -
acyl-CoA oxidase (n-5,C14:1) | o2 + (5Z)-tetradecenoyl-CoA(4-) -> hydrogen peroxide + trans,cis-myristo-2,5-dienoyl coenzyme a | peroxisome | - | Acox1 | -
3-hydroxyacyl-CoA dehydratase (n-5,C14:1) | h2o + trans,cis-myristo-2,5-dienoyl coenzyme a <-> (3S,5Z)-3-hydroxytetradec-5-enoyl-CoA(4-) | peroxisome | - | Hsd17b4 or Ehhadh | -
3-hydroxyacyl-CoA dehydrogenase (n-5,C14:1) | NAD+ + (3S,5Z)-3-hydroxytetradec-5-enoyl-CoA(4-) -> H+ + NADH + 3-oxomyrist-5-enoyl coenzyme a | peroxisome | - | Hsd17b4 or Ehhadh | -
acetyl-CoA C-acyltransferase (n-5,C14:1) | CoA + 3-oxomyrist-5-enoyl coenzyme a -> acetyl-coa + 3Z-dodecenoyl-CoA | peroxisome | - | LOC100754813 | -
Dodecenoyl-CoA isomerase (n-3,C12:1) | trans-dodec-2-enoyl-coa <-> 3Z-dodecenoyl-CoA | peroxisome | - | Eci2 or Ehhadh | -
Isomerization (C12:1), Peroxisomal | 3Z-dodecenoyl-CoA -> trans-dodec-2-enoyl-coa | peroxisome | - | Ehhadh or Eci2 | -
3-hydroxyacyl-CoA dehydratase (n-C12:0) | h2o + trans-dodec-2-enoyl-coa <-> (s)-3-hydroxydodecanoyl-coa | peroxisome | - | Ehhadh | -
3-hydroxyacyl-CoA dehydrogenase (n-C12:0) | NAD+ + (s)-3-hydroxydodecanoyl-coa -> H+ + NADH + 3-oxododecanoyl-coa | peroxisome | - | Hsd17b4 or Ehhadh | -
acetyl-CoA C-acyltransferase (n-C12:0) | CoA + 3-oxododecanoyl-coa -> acetyl-coa + decanoyl-coa (n-c10:0coa) | peroxisome | 2.3.1.9 | LOC100754813 or LOC100753943 | -
peroxisomal acyl-CoA thioesterase (C10:0) | h2o + decanoyl-coa (n-c10:0coa) -> H+ + CoA + decanoate (n-c10:0) | peroxisome | - | Them5 or LOC100773433 | -
Fatty acid CoA ligase decanoate peroxisomal | CoA + atp c10h12n5o13p3 + decanoate (n-c10:0) <-> diphosphate + amp c10h12n5o7p + decanoyl-coa (n-c10:0coa) | peroxisome | 6.2.1.3 | Mecr | -
acyl-CoA oxidase (n-C10:0) | o2 + decanoyl-coa (n-c10:0coa) -> hydrogen peroxide + trans-dec-2-enoyl-coa | peroxisome | - | Acox3 or Acox1 | -
3-hydroxyacyl-CoA dehydratase (n-C10:0) | h2o + trans-dec-2-enoyl-coa <-> (s)-3-hydroxydecanoyl-coa | peroxisome | - | Ehhadh | -
(S)-Hydroxydecanoyl-CoA:NAD+ oxidoreductase Fatty acid elongation in mitochondria / Fatty acid metabolism EC:1.1.1.211 EC:1.1.1.35 | NAD+ + (s)-3-hydroxydecanoyl-coa -> H+ + NADH + 3-oxodecanoyl-coa | peroxisome | - | Ehhadh | -
acetyl-CoA C-acyltransferase (n-C10:0) | CoA + 3-oxodecanoyl-coa -> acetyl-coa + octanoyl-coa (n-c8:0coa) | peroxisome | 2.3.1.16, 2.3.1.9 | LOC100754813 or LOC100753943 | -
acyl-CoA oxidase (n-C8:0) | o2 + octanoyl-coa (n-c8:0coa) -> hydrogen peroxide + (2e)-octenoyl coenzyme a | peroxisome | - | Acox1 | -
3-hydroxyacyl-CoA dehydratase (n-C8:0) | h2o + (2e)-octenoyl coenzyme a <-> (s)-3-hydroxyoctanoyl-coa | peroxisome | - | Hsd17b4 or Ehhadh | -
3-hydroxyacyl-CoA dehydrogenase (n-C8:0) | NAD+ + (s)-3-hydroxyoctanoyl-coa -> H+ + NADH + 3-oxo-octanoyl coenzyme a | peroxisome | - | Hsd17b4 or Ehhadh | -
acetyl-CoA C-acyltransferase (n-C8:0) | CoA + 3-oxo-octanoyl coenzyme a -> acetyl-coa + hexanoyl-coa (n-c6:0coa) | peroxisome | - | LOC100754813 or LOC100753943 | -
acyl-CoA oxidase (n-C6:0) | o2 + hexanoyl-coa (n-c6:0coa) -> hydrogen peroxide + trans-hex-2-enoyl-coa | peroxisome | - | Acox1 | -
peroxisomal acyl-CoA thioesterase (C8:0) | h2o + octanoyl-coa (n-c8:0coa) -> H+ + CoA + octanoate (n-c8:0) | peroxisome | - | LOC100761464 or Acot7 or LOC100773433 or LOC100773723 | -
fatty-acid--CoA ligase (n-C8:0) | CoA + atp c10h12n5o13p3 + octanoate (n-c8:0) -> diphosphate + amp c10h12n5o7p + octanoyl-coa (n-c8:0coa) | peroxisome | - | LOC100767739 or LOC100767354 or Acsm3 or Acsf2 | -
Octanoyl-CoA:L-carnitine O-octanoyltransferase EC:2.3.1.137 | l-carnitine + octanoyl-coa (n-c8:0coa) -> CoA + octanoyl carnitine | peroxisome | - | Crot or Crat | -
Enoyl Coenzyme A Hydratase | h2o + (2E,9Z)-octadecadienoyl-CoA(4-) -> (s)-3-hydroxy-11-cis-octadecenoyl coenzyme a | peroxisome | - | Ehhadh | -
3-Hydroxyacyl Coenzyme A Dehydrogenase | NAD+ + (s)-3-hydroxy-11-cis-octadecenoyl coenzyme a -> H+ + NADH + (11Z)-3-oxooctadecenoyl-CoA | peroxisome | - | Hsd17b4 or Ehhadh | -
Acetyl Coenzyme A C-Acyltransferase | CoA + (11Z)-3-oxooctadecenoyl-CoA -> acetyl-coa + hexadec-2-enoyl-CoA | peroxisome | - | LOC100754813 | -
peroxisomal acyl-CoA thioesterase (C16:1) | h2o + hexadec-2-enoyl-CoA -> H+ + CoA + hexadecenoate (n-c16:1) (n-7) | peroxisome | - | Them5 or LOC100773433 | -
fatty-acid--CoA ligase (n-C16:1) | CoA + atp c10h12n5o13p3 + hexadecenoate (n-c16:1) (n-7) -> diphosphate + amp c10h12n5o7p + hexadec-2-enoyl-CoA | peroxisome | - | Acsl1 or Acsl3 or Acsbg1 or Acsl4 or Acsl6 or LOC100772169 or Acsbg2 or Acsl5 or LOC100773414 or Slc27a3 | -
RE2913X | FAD + hexadec-2-enoyl-CoA <-> FADH2 + trans,cis-hexadeca-2,9-dienoyl coenzyme a | peroxisome | - | Acox1 or Acox3 | -
Enoyl Coenzyme A Hydratase | h2o + trans,cis-hexadeca-2,9-dienoyl coenzyme a <-> (S)-3-hydroxy-(9Z)-hexadecenoyl-CoA | peroxisome | - | Ehhadh | -
3-Hydroxyacyl Coenzyme A Dehydrogenase | NAD+ + (S)-3-hydroxy-(9Z)-hexadecenoyl-CoA <-> H+ + NADH + 3-ketopalmitoleoyl-CoA | peroxisome | - | Hsd17b4 or Ehhadh | -
Acetyl Coenzyme A C-Acyltransferase | CoA + 3-oxo-13cis-docosenoyl-coa -> acetyl-coa + 11z-eicosenoyl coenzyme a | peroxisome | - | LOC100754813 | -
Acyl Coenzyme A Oxidase | o2 + 11z-eicosenoyl coenzyme a -> hydrogen peroxide + trans,cis-2,11-eicosadienoyl-coa | peroxisome | - | Acox3 or Acox1 | -
3-hydroxyacyl-CoA dehydrogenase (n-C26:0) | NAD+ -> H+ + NADH | peroxisome | - | Hsd17b4 or Ehhadh | -
Acetate--CoA ligase | atp c10h12n5o13p3 + 2 H+ + acetate -> diphosphate + 5-acetylphosphoadenosine | cytosol | - | Aacs or Acss2 | -
acetyl CoA synthase | CoA + 5-acetylphosphoadenosine -> amp c10h12n5o7p + 2 H+ + acetyl-coa | cytosol | - | Aacs or Acss2 | -
acetyl-CoA carboxylase | atp c10h12n5o13p3 + acetyl-coa + bicarbonate -> H+ + phosphate + adp c10h12n5o10p2 + malonyl coa c24h33n7o19p3s | cytosol | 6.4.1.2 | Acaca and Acacb | -
fatty-acyl-CoA elongation (n-C20:4CoA) | 3 H+ + 2 NADPH + c20:4-coa + malonyl coa c24h33n7o19p3s -> h2o + co2 + 2 NADP+ + CoA + adrenyl coenzyme a | cytosol | - | (Elovl1 or Elovl2 or Elovl4 or Elovl5) and (Hacd1 or Hacd2 or Hacd3 or Hacd4) and Hsd17b12 and Tecr | -
carnitine O-palmitoyltransferase | adrenyl coenzyme a + l-carnitine <-> CoA + Docosa-4,7,10,13,16-pentaenoyl carnitine | cytosol | - | Cpt1c or Cpt1b or Cpt1a | -
transport into the mitochondria (carnitine) | Docosa-4,7,10,13,16-pentaenoyl carnitine [cytosol] -> Docosa-4,7,10,13,16-pentaenoyl carnitine [mitochondrion] | several | - | Slc25a20 | -
carnitine transferase | CoA + Docosa-4,7,10,13,16-pentaenoyl carnitine -> l-carnitine + adrenyl coenzyme a | mitochondrion | - | Cpt2 | -
acyl-CoA dehydrogenase (n-6,C22:4) | FAD + adrenyl coenzyme a -> FADH2 + 2e,7z,10z,13z,16z-docosapentaenoyl-coa | mitochondrion | - | Acadvl | -
3-hydroxyacyl-CoA dehydratase (n-6,C22:4) | h2o + 2e,7z,10z,13z,16z-docosapentaenoyl-coa <-> 3(s)-hydroxy-cis-15-tetracosaenoyl-coa | mitochondrion | - | Hadha | -
3-hydroxyacyl-CoA dehydrogenase (n-6,C22:4) | NAD+ + 3(s)-hydroxy-cis-15-tetracosaenoyl-coa -> H+ + NADH + 3-oxo-cis-15-tetracosaenoyl-coa | mitochondrion | - | Hadha | -
acetyl-CoA C-acyltransferase (n-6,C22:4) | CoA + 3-oxo-cis-15-tetracosaenoyl-coa -> acetyl-coa + c20:4-coa | mitochondrion | - | Acaa2 or Hadhb | -
acyl-CoA dehydrogenase (n-6,C20:4) | FAD + c20:4-coa -> FADH2 + 2-trans-cis,cis,cis,cis-4,8,11,14-eicosapentaenoyl-coa | mitochondrion | - | Acadvl | -
3-hydroxyacyl-CoA dehydratase (n-6,C20:4) | h2o + 2-trans-cis,cis,cis,cis-4,8,11,14-eicosapentaenoyl-coa <-> (S)-3-hyroxy-(5Z,8Z,11Z,14Z)-eicosatetraenoyl-CoA | mitochondrion | - | Hadha | -
3-hydroxyacyl-CoA dehydrogenase (n-6,C20:4) | NAD+ + (S)-3-hyroxy-(5Z,8Z,11Z,14Z)-eicosatetraenoyl-CoA -> H+ + NADH + 3-oxo-(5Z,8Z,11Z,14Z)-eicosatetraenoyl-CoA | mitochondrion | - | Hadha | -
acetyl-CoA C-acyltransferase (n-6,C20:4) | CoA + 3-oxo-(5Z,8Z,11Z,14Z)-eicosatetraenoyl-CoA -> acetyl-coa + (3Z,6Z,9Z,12Z)-octadecatetraenoyl-CoA | mitochondrion | - | Acaa2 or Hadhb | -
Dodecenoyl-CoA isomerase (n-3,C18:4) | (2Z,6Z,9Z,12Z)-octadecatetraenoyl-CoA <-> (3Z,6Z,9Z,12Z)-octadecatetraenoyl-CoA | mitochondrion | - | Eci2 or Eci1 | -
Beta oxidation of long chain fatty acid | h2o + CoA + NAD+ + (3Z,6Z,9Z,12Z)-octadecatetraenoyl-CoA -> acetyl-coa + H+ + NADH + 4z,7z,10z-hexadecatrienoyl coenzyme a | mitochondrion | - | (Acadl or Acadvl) and Hadha and Hadhb | -
Beta Oxidation of Long Chain Fatty Acid | 9 h2o + 9 CoA + 9 NAD+ + 5 FAD + c20:4-coa -> 10 acetyl-coa + 9 H+ + 9 NADH + 5 FADH2 | mitochondrion | - | Acads or Acads or Acadm or Acadm | -
Beta oxidation of long chain fatty acid | h2o + CoA + NAD+ + FAD + c20:4-coa -> acetyl-coa + H+ + NADH + FADH2 + (3Z,6Z,9Z,12Z)-octadecatetraenoyl-CoA | mitochondrion | - | (Acadvl or Acadl) and Hadha and Hadhb | -
Acyl Coenzyme A Oxidase | o2 + c20:4-coa -> hydrogen peroxide + 2-trans-cis,cis,cis,cis-4,8,11,14-eicosapentaenoyl coenzyme a | mitochondrion | - | Acox1 | -
2, 4-Dienoyl Coenzyme A Reductase (NADPH) | H+ + NADPH + 2-trans-cis,cis,cis,cis-4,8,11,14-eicosapentaenoyl coenzyme a -> NADP+ + trans-3-cis-8,11,14-eicosatetraenoyl coenzyme a | mitochondrion | - | Decr1 or Decr2 | -
Dodecenoyl Coenzyme A Isomerase | trans-3-cis-8,11,14-eicosatetraenoyl coenzyme a -> (2E,8Z,11Z,14Z)-icosatetraenoyl-CoA(4-) | mitochondrion | - | Ech1 or Eci1 or Eci2 | -
3-hydroxyacyl-CoA dehydratase (n-6,C20:3) | h2o + (2E,8Z,11Z,14Z)-icosatetraenoyl-CoA(4-) <-> 3(s)-hydroxy-dihomo-gama-linolenoyl coenzyme a | mitochondrion | - | Hadha | -
3-hydroxyacyl-CoA dehydrogenase (n-6,C20:3) | NAD+ + 3(s)-hydroxy-dihomo-gama-linolenoyl coenzyme a -> H+ + NADH + 3-oxo-dihomo-gama-linolenoyl-coa | mitochondrion | - | Hadha | -
acetyl-CoA C-acyltransferase (n-6,C20:3) | CoA + 3-oxo-dihomo-gama-linolenoyl-coa -> acetyl-coa + gamma-linolenoyl-coa | mitochondrion | - | Acaa2 or Hadhb | -
acyl-CoA dehydrogenase (n-6,C18:3) | FAD + gamma-linolenoyl-coa -> FADH2 + (2Z,6Z,9Z,12Z)-octadecatetraenoyl-CoA | mitochondrion | - | Acadl or Acadvl or Acad9 | -
3-hydroxyacyl-CoA dehydratase (n-6,C18:3) | h2o + (2Z,6Z,9Z,12Z)-octadecatetraenoyl-CoA <-> (S)-3-hydroxy-(6Z,9Z,12Z,15Z)-ocatadecatetraenoyl-CoA | mitochondrion | - | Hadha | -
3-hydroxyacyl-CoA dehydratase (n-3,C18:4) | h2o + (2Z,6Z,9Z,12Z,15Z)-octadecapentenoyl-CoA <-> (S)-3-hydroxy-(6Z,9Z,12Z,15Z)-ocatadecatetraenoyl-CoA | mitochondrion | - | Hadha | -
3-hydroxyacyl-CoA dehydrogenase (n-6,C18:3) | NAD+ + (S)-3-hydroxy-(6Z,9Z,12Z,15Z)-ocatadecatetraenoyl-CoA -> H+ + NADH + 3-oxo-(6Z,9Z,12Z,15Z)-ocatadecatetraenoyl-CoA | mitochondrion | - | Hadha | -
Fatty Acid Beta Oxidation (C18:4->C16:3), Mitochondrial | h2o + CoA + NAD+ + (2Z,6Z,9Z,12Z)-octadecatetraenoyl-CoA -> acetyl-coa + H+ + NADH + 4,7,10-hexadecatrienoyl coenzyme a | mitochondrion | - | Hadha and Hadhb | -
Fatty Acid Beta Oxidation (C16:3->C16:4), Mitochondrial | FAD + 4,7,10-hexadecatrienoyl coenzyme a -> FADH2 + (2Z,4Z,7Z,10Z)-hexadecatetraenoyl-CoA | mitochondrion | - | Acadvl or Acadl | -
Beta oxidation of long chain fatty acid | h2o + CoA + NAD+ + FAD + gamma-linolenoyl-coa -> acetyl-coa + H+ + NADH + FADH2 + 4z,7z,10z-hexadecatrienoyl coenzyme a | mitochondrion | - | (Acadl or Acadvl) and Hadha and Hadhb | -
Beta Oxidation of Fatty Acid | 5 h2o + 5 CoA + 5 NAD+ + 2 o2 + gamma-linolenoyl-coa -> 5 acetyl-coa + 5 H+ + 5 NADH + 2 hydrogen peroxide + octanoyl-coa (n-c8:0coa) | mitochondrion | - | Acadm or Acads | -
Fatty Acid Beta Oxidation (C18:3->C16:3), Mitochondrial | h2o + CoA + NAD+ + FAD + gamma-linolenoyl-coa -> acetyl-coa + H+ + NADH + FADH2 + 4,7,10-hexadecatrienoyl coenzyme a | mitochondrion | - | (Acadl or Acadvl) and Hadha and Hadhb | -
Medium-Chain Acyl Coenzyme A Dehydrogenase | FAD + gamma-linolenoyl-coa -> FADH2 + 2e,6z,9z,12z-octadecatetraenoyl coenzyme a | mitochondrion | - | Acadvl or Acadl or Acadm or Acad9 | -
Enoyl Coenzyme A Hydratase | h2o + 2e,6z,9z,12z-octadecatetraenoyl coenzyme a -> (S)-3-hydroxy-(6Z,9Z,12Z,15Z)-ocatadecatetraenoyl-CoA | mitochondrion | - | Hadha or Echs1 | -
Dodecenoyl-CoA isomerase (n-3,C22:5) | 2e,7z,10z,13z,16z-docosapentaenoyl-coa <-> (3Z,7Z,10Z,13Z,16Z)-docosapentaenoyl-CoA | mitochondrion | - | Eci2 or Eci1 | -
2,4 Dienoyl-CoA reductase (n-3,C22:5) | H+ + NADPH + (2Z,4Z,7Z,10Z,13Z,16Z)-docosahexaenoyl-CoA <-> NADP+ + (3Z,7Z,10Z,13Z,16Z)-docosapentaenoyl-CoA | mitochondrion | - | Decr1 | -
Beta oxidation of long chain fatty acid | h2o + CoA + NAD+ + FAD + adrenyl coenzyme a -> acetyl-coa + H+ + NADH + FADH2 + c20:4-coa | mitochondrion | - | Acadvl and Hadha and Hadhb | -
Enoyl Coenzyme A Hydratase | 10 h2o + 10 CoA + 10 NAD+ + 6 FAD + adrenyl coenzyme a -> 11 acetyl-coa + 10 H+ + 10 NADH + 6 FADH2 | mitochondrion | - | Hsd17b10 or Acadvl or Acadl or Acadm or Echs1 or Hadhb or Acaa2 or Acad9 | -
carnitine transferase | CoA + Docosa-4,7,10,13,16-pentaenoyl carnitine -> l-carnitine + docosa-4,7,10,13,16-pentaenoyl coenzyme a | mitochondrion | - | Cpt2 | -
acyl-CoA dehydrogenase (n-3,C22:5) | FAD + docosa-4,7,10,13,16-pentaenoyl coenzyme a -> FADH2 + (2Z,4Z,7Z,10Z,13Z,16Z)-docosahexaenoyl-CoA | mitochondrion | - | Acadvl | -
Beta oxidation of long chain fatty acid | h2o + CoA + NAD+ + NADPH + FAD + docosa-4,7,10,13,16-pentaenoyl coenzyme a -> acetyl-coa + NADH + NADP+ + FADH2 + c20:4-coa | mitochondrion | - | Acadvl and Hadha and Hadhb and Decr1 and (Eci1 or LOC100773350 or Eci2) | -
Beta Oxidation of Fatty Acid | 2 h2o + 2 CoA + 2 NAD+ + docosa-4,7,10,13,16-pentaenoyl coenzyme a -> 2 acetyl-coa + 2 H+ + 2 NADH + gamma-linolenoyl-coa | mitochondrion | - | Acadm or Acads | -
Beta Oxidation of Long Chain Fatty Acid | h2o + CoA + NAD+ + o2 + docosa-4,7,10,13,16-pentaenoyl coenzyme a -> acetyl-coa + H+ + NADH + hydrogen peroxide + timnodonyl coenzyme a | mitochondrion | - | Acads or Acadm | -
acyl-CoA dehydrogenase (n-3,C20:5) | FAD + timnodonyl coenzyme a -> FADH2 + (2Z,5Z,8Z,11Z,14Z,17Z)-eicosahexaenoyl-CoA | mitochondrion | - | Acadvl | -
3-hydroxyacyl-CoA dehydratase (n-3,C20:5) | h2o + (2Z,5Z,8Z,11Z,14Z,17Z)-eicosahexaenoyl-CoA <-> (S)-3-hyroxy-(5Z,8Z,11Z,14Z,17Z)-eicosapentaenoyl-CoA | mitochondrion | - | Hadha | -
3-hydroxyacyl-CoA dehydrogenase (n-3,C20:5) | NAD+ + (S)-3-hyroxy-(5Z,8Z,11Z,14Z,17Z)-eicosapentaenoyl-CoA -> H+ + NADH + 3-oxo-(5Z,8Z,11Z,14Z,17Z)-eicosapentaenoyl-CoA | mitochondrion | - | Hadha | -
acetyl-CoA C-acyltransferase (n-3,C20:5) | CoA + 3-oxo-(5Z,8Z,11Z,14Z,17Z)-eicosapentaenoyl-CoA -> acetyl-coa + (3z,6z,9z,12z,15z)-octadecapentaenoyl-coa (c18:5 fatty acyl-coa, derived from c20:5) | mitochondrion | - | Acaa2 or Hadhb | -
Dodecenoyl-CoA isomerase (n-3,C18:5) | (2Z,6Z,9Z,12Z,15Z)-octadecapentenoyl-CoA <-> (3z,6z,9z,12z,15z)-octadecapentaenoyl-coa (c18:5 fatty acyl-coa, derived from c20:5) | mitochondrion | - | Eci2 or Eci1 | -
Beta Oxidation of Fatty Acid | h2o + CoA + NAD+ + timnodonyl coenzyme a -> acetyl-coa + H+ + NADH + stearidonyl coenzyme a | mitochondrion | - | Acadm or Acads | -
acyl-CoA dehydrogenase (n-3,C18:4) | FAD + stearidonyl coenzyme a -> FADH2 + (2Z,6Z,9Z,12Z,15Z)-octadecapentenoyl-CoA | mitochondrion | - | Acadl or Acadvl or Acad9 | -
Fatty Acid Beta Oxidation (C18:4->C16:4), Mitochondrial | h2o + CoA + NAD+ + FAD + stearidonyl coenzyme a -> acetyl-coa + H+ + NADH + FADH2 + (4Z,7Z,10Z,13Z)-hexadecatetraenoyl-CoA | mitochondrion | - | (Acadl or Acadvl) and Hadha and Hadhb | -
Beta Oxidation of Fatty Acid | 5 h2o + 5 CoA + 5 NAD+ + FAD + stearidonyl coenzyme a -> 5 acetyl-coa + 5 H+ + 5 NADH + FADH2 + octanoyl-coa (n-c8:0coa) | mitochondrion | - | Acadm or Acads | -
Enoyl Coenzyme A Hydratase | 8 h2o + 8 CoA + 8 NAD+ + 4 FAD + stearidonyl coenzyme a -> 9 acetyl-coa + 8 H+ + 8 NADH + 4 FADH2 | mitochondrion | - | Hsd17b10 or Acadvl or Acadl or Acadm or Echs1 or Hadhb or Acaa2 or Acad9 | -
Enoyl Coenzyme A Hydratase | 9 h2o + 9 CoA + 9 NAD+ + 4 FAD + timnodonyl coenzyme a -> 10 acetyl-coa + 9 H+ + 9 NADH + 4 FADH2 | mitochondrion | - | Hsd17b10 or Acadvl or Acadl or Acadm or Echs1 or Hadhb or Acaa2 or Acad9 | -
Fatty Acid Beta Oxidation (C22:5->C22:6), Mitochondrial | FAD + docosa-4,7,10,13,16-pentaenoyl coenzyme a -> FADH2 + 2,4,7,10,13,16-docosahexenoyl coenzyme a | mitochondrion | - | Acadvl | -
Fatty Acid Beta Oxidation (C22:6->C22:5), Mitochondrial | H+ + NADPH + 2,4,7,10,13,16-docosahexenoyl coenzyme a -> NADP+ + 3,7,10,13,16-docosapentenoyl coenzyme a | mitochondrion | - | Decr1 | -
Isomerization (C22:5), Mitochondrial | 3,7,10,13,16-docosapentenoyl coenzyme a -> 2,7,10,13,16-docosapentenoyl coenzyme a | mitochondrion | - | Eci1 | -
Fatty Acid Beta Oxidation (C22:5->C20:4), Mitochondrial | h2o + CoA + NAD+ + 2,7,10,13,16-docosapentenoyl coenzyme a -> acetyl-coa + H+ + NADH + 5,8,11,14-eicosatetraenoyl coenzyme a | mitochondrion | - | Hadha and Hadhb | -
Fatty Acid Beta Oxidation (C20:4->C18:4), Mitochondrial | h2o + CoA + NAD+ + FAD + 5,8,11,14-eicosatetraenoyl coenzyme a -> acetyl-coa + H+ + NADH + FADH2 + (3Z,6Z,9Z,12Z)-octadecatetraenoyl-CoA | mitochondrion | - | (Acadvl or Acadl) and Hadha and Hadhb | -
Enoyl Coenzyme A Hydratase | 10 h2o + 10 CoA + 10 NAD+ + 5 FAD + docosa-4,7,10,13,16-pentaenoyl coenzyme a -> 11 acetyl-coa + 10 H+ + 10 NADH + 5 FADH2 | mitochondrion | - | Hsd17b10 or Acadvl or Acadl or Acadm or Echs1 or Hadhb or Acaa2 or Acad9 | -
carnitine O-palmitoyltransferase | docosa-4,7,10,13,16-pentaenoyl coenzyme a + l-carnitine <-> CoA + Docosa-4,7,10,13,16-pentaenoyl carnitine | cytosol | - | Cpt1c or Cpt1b or Cpt1a | -
acyl-CoA thioesterase (C22:4) | h2o + adrenyl coenzyme a -> H+ + CoA + adrenic acid | cytosol | - | Acot7 or Acot11 or Acot13 or LOC100773433 | -
fatty-acid--CoA ligase | atp c10h12n5o13p3 + CoA + adrenic acid -> amp c10h12n5o7p + diphosphate + adrenyl coenzyme a | cytosol | - | Acsl1 or Acsl3 or Slc27a2 or Slc27a2 or Acsl4 or Acsl6 or LOC100772169 or Acsbg2 or Acsl5 or LOC100773414 | -
Very-Long-Chain 3-Oxoacyl Coenzyme A Synthase | H+ + adrenyl coenzyme a + malonyl coa c24h33n7o19p3s -> co2 + CoA + 3-oxo-tetracosa-9,12,15,18-all-cis-tetraenoyl-coa | cytosol | - | Elovl5 or Elovl1 or Elovl4 or Elovl3 or Elovl7 or LOC100763438 or Elovl2 | -
RE3154 | H+ + NADPH + 3-oxo-tetracosa-9,12,15,18-all-cis-tetraenoyl-coa <-> NADP+ + 3(s)-hydroxy-tetracosa-12,15,18,21-all-cis-tetraenoyl-coa | cytosol | - | - | -
RE3175 | H+ + NADPH + 3-oxo-tetracosa-12,15,18,21-all-cis-tetraenoyl-coa <-> NADP+ + 3(s)-hydroxy-tetracosa-12,15,18,21-all-cis-tetraenoyl-coa | cytosol | - | - | -
RE3176 | 3(s)-hydroxy-tetracosa-12,15,18,21-all-cis-tetraenoyl-coa <-> h2o + trans,cis,cis,cis,cis-2,12,15,18,21-tetracosapentaenoyl-coa | cytosol | - | - | -
RE3173 | H+ + NADPH + trans,cis,cis,cis,cis-2,12,15,18,21-tetracosapentaenoyl-coa <-> NADP+ + all-cis-12,15,18,21-tetracosatetraenoyl-coa | cytosol | - | - | -
Long-Chain-Fatty-Acid Coenzyme A Ligase | atp c10h12n5o13p3 + CoA + 12z,15z,18z,21z-tetracosatetraenoic acid <-> amp c10h12n5o7p + diphosphate + all-cis-12,15,18,21-tetracosatetraenoyl-coa | cytosol | - | Acsl4 or Acsbg1 or Acsl3 or Acsbg2 or Slc27a2 or Acsl1 or Acsl6 or Acsl5 | -
Palmitoyl Coenzyme A Hydrolase | h2o + all-cis-12,15,18,21-tetracosatetraenoyl-coa -> H+ + CoA + 12z,15z,18z,21z-tetracosatetraenoic acid | cytosol | - | LOC100753222 or LOC100753824 or Acot7 or Baat or LOC100756541 or Them5 or Them4 or LOC100772859 or LOC100773433 or LOC118238884 | -
Carnitine O-Palmitoyltransferase | l-carnitine + all-cis-12,15,18,21-tetracosatetraenoyl-coa <-> CoA + 12z,15z,18z,21z-tetracosatetraenoylcarnitine | cytosol | - | Cpt1a or Cpt1c or Cpt1b | -
fatty acid biosynthesis (n-C10:0ACP) | 3 H+ + 2 NADPH + octanoyl-acp + malonyl coa c24h33n7o19p3s -> h2o + co2 + 2 NADP+ + CoA + decanoyl-acp | cytosol | - | Fasn | -
3-oxoacyl-[acyl-carrier-protein] synthase (n-C12:0) | H+ + malonyl-[acyl-carrier protein] + decanoyl-acp -> co2 + acyl carrier protein + 3-oxododecanoyl-[acyl-carrier protein] | cytosol | 2.3.1.86 | Fasn | -
3-oxoacyl-[acyl-carrier-protein] reductase (n-C12:0) | H+ + NADPH + 3-oxododecanoyl-[acyl-carrier protein] -> NADP+ + (r)-3-hydroxydodecanoyl-[acyl-carrier protein] | cytosol | 1.1.1.100, 2.3.1.-, 2.3.1.85 | Fasn | -
(3R)-3-Hydroxybutanoyl-[Acyl-Carrier-Protein] Hydro-Lyase Fatty Acid Biosynthesis | (r)-3-hydroxydodecanoyl-[acyl-carrier protein] -> h2o + trans-dodec-2-enoyl-[acyl-carrier protein] | cytosol | 2.3.1.-, 2.3.1.85, 2.3.1.86 | Fasn | -
enoyl-[acyl-carrier-protein] reductase (NADPH) (n-C12:0) | H+ + NADPH + trans-dodec-2-enoyl-[acyl-carrier protein] -> NADP+ + dodecanoyl-acp (n-c12:0acp) | cytosol | 2.3.1.86 | Fasn | -
3-oxoacyl-[acyl-carrier-protein] synthase (n-C14:0) | H+ + malonyl-[acyl-carrier protein] + dodecanoyl-acp (n-c12:0acp) -> co2 + acyl carrier protein + 3-oxotetradecanoyl-[acyl-carrier protein] | cytosol | 2.3.1.86 | Fasn | -
3-oxoacyl-[acyl-carrier-protein] reductase (n-C14:0) | H+ + NADPH + 3-oxotetradecanoyl-[acyl-carrier protein] -> NADP+ + (r)-3-hydroxytetradecanoyl-[acyl-carrier protein] | cytosol | 1.1.1.100, 2.3.1.-, 2.3.1.85 | Fasn | -
3-hydroxyacyl-[acyl-carrier-protein] dehydratase (n-C14:0) | (r)-3-hydroxytetradecanoyl-[acyl-carrier protein] -> h2o + trans-tetradec-2-enoyl-[acyl-carrier protein] | cytosol | 2.3.1.-, 2.3.1.85, 2.3.1.86 | Fasn | -
enoyl-[acyl-carrier-protein] reductase (NADPH) (n-C14:0) | H+ + NADPH + trans-tetradec-2-enoyl-[acyl-carrier protein] -> NADP+ + myristoyl-acp (n-c14:0acp) | cytosol | 2.3.1.86 | Fasn | -
3-oxoacyl-[acyl-carrier-protein] synthase (n-C16:0) | H+ + malonyl-[acyl-carrier protein] + myristoyl-acp (n-c14:0acp) -> co2 + acyl carrier protein + 3-oxohexadecanoyl-[acyl-carrier protein] | cytosol | 2.3.1.86 | Fasn | -
3-oxoacyl-[acyl-carrier-protein] reductase (n-C16:0) | H+ + NADPH + 3-oxohexadecanoyl-[acyl-carrier protein] -> NADP+ + r-3-hydroxypalmitoyl-[acyl-carrier protein] | cytosol | 1.1.1.100, 2.3.1.-, 2.3.1.85 | Fasn | -
3-hydroxyacyl-[acyl-carrier-protein] dehydratase (n-C16:0) | r-3-hydroxypalmitoyl-[acyl-carrier protein] -> h2o + trans-hexadec-2-enoyl-[acyl-carrier protein] | cytosol | 2.3.1.-, 2.3.1.85, 2.3.1.86 | Fasn | -
enoyl-[acyl-carrier-protein] reductase (NADPH) (n-C16:0) | H+ + NADPH + trans-hexadec-2-enoyl-[acyl-carrier protein] -> NADP+ + palmitoyl-acp (n-c16:0acp) | cytosol | 1.3.1.10 | Fasn | -
3-oxoacyl-[acyl-carrier-protein] synthase (n-C18:0) | H+ + malonyl-[acyl-carrier protein] + palmitoyl-acp (n-c16:0acp) -> co2 + acyl carrier protein + 3-oxooctadecanoyl-[acyl-carrier protein] | cytosol | 2.3.1.41 | Fasn | -
3-oxoacyl-[acyl-carrier-protein] reductase (n-C18:0) | H+ + NADPH + 3-oxooctadecanoyl-[acyl-carrier protein] -> NADP+ + (r)-3-hydroxyoctadecanoyl-[acyl-carrier protein] | cytosol | 1.1.1.100 | Fasn | -
3-hydroxyacyl-[acyl-carrier-protein] dehydratase (n-C18:0) | (r)-3-hydroxyoctadecanoyl-[acyl-carrier protein] -> h2o + trans-octadec-2-enoyl-[acyl-carrier protein] | cytosol | 2.3.1.-, 4.2.1.-, 4.2.1.61 | Fasn | -
enoyl-[acyl-carrier-protein] reductase (NADPH) (n-C18:0) | H+ + NADPH + trans-octadec-2-enoyl-[acyl-carrier protein] -> NADP+ + octadecanoyl-acp (n-c18:0acp) | cytosol | 1.3.1.10 | Fasn | -
fatty-acyl-ACP hydrolase | h2o + octadecanoyl-acp (n-c18:0acp) -> H+ + octadecanoate (n-c18:0) + acyl carrier protein | cytosol | 3.1.2.14 | Fasn | -
Acetyl-CoA ACP transacylase | acetyl-coa + acyl carrier protein <-> CoA + acetyl-acp | cytosol | 2.3.1.-, 2.3.1.179, 2.3.1.180 | Fasn | -
Acyl-[acyl-carrier-protein]:malonyl-[acyl-carrier-protein] C-acyltransferase (decarboxylating) | H+ + malonyl-[acyl-carrier protein] + acetyl-acp -> co2 + acyl carrier protein + acetoacetyl-acp | cytosol | - | Fasn | -
Fatty-Acid Synthase | propanoyl-coa + acyl carrier protein -> CoA + propanoyl-acp | cytosol | - | Fasn | -
Fatty-Acid Synthase | H+ + malonyl-[acyl-carrier protein] + propanoyl-acp -> co2 + acyl carrier protein + 3-oxopentanoyl-acp | cytosol | - | Fasn | -
Malonyl-CoA-ACP transacylase | acyl carrier protein + malonyl coa c24h33n7o19p3s <-> CoA + malonyl-[acyl-carrier protein] | cytosol | 2.3.1.-, 2.3.1.0, 2.3.1.39 | Fasn | -
3-oxoacyl-[acyl-carrier-protein] synthase (n-C10:0) | H+ + malonyl-[acyl-carrier protein] + octanoyl-acp -> co2 + acyl carrier protein + 3-oxodecanoyl-[acyl-carrier protein] | cytosol | 2.3.1.86 | Fasn | -
3-oxoacyl-[acyl-carrier-protein] reductase (n-C10:0) | H+ + NADPH + 3-oxodecanoyl-[acyl-carrier protein] -> NADP+ + (r)-3-hydroxydecanoyl-[acyl-carrier protein] | cytosol | 1.1.1.100, 2.3.1.-, 2.3.1.85 | Fasn | -
3-hydroxyacyl-[acyl-carrier-protein] dehydratase (n-C10:0) | (r)-3-hydroxydecanoyl-[acyl-carrier protein] -> h2o + trans-dec-2-enoyl-[acyl-carrier protein] | cytosol | 2.3.1.-, 2.3.1.85, 2.3.1.86 | Fasn | -
enoyl-[acyl-carrier-protein] reductase (NADPH) (n-C10:0) | H+ + NADPH + trans-dec-2-enoyl-[acyl-carrier protein] -> NADP+ + decanoyl-acp | cytosol | 2.3.1.86 | Fasn | -
fatty-acid biosynthesis (n-C12:0ACP) | 3 H+ + 2 NADPH + decanoyl-acp + malonyl coa c24h33n7o19p3s -> h2o + co2 + 2 NADP+ + CoA + dodecanoyl-acp (n-c12:0acp) | cytosol | - | Fasn | -
fatty-acyl-ACP hydrolase | h2o + dodecanoyl-acp (n-c12:0acp) -> H+ + dodecanoate (n-c12:0) + acyl carrier protein | cytosol | - | Fasn or Olah | -
fatty-acid--CoA ligase (n-C12:0) | atp c10h12n5o13p3 + CoA + dodecanoate (n-c12:0) -> amp c10h12n5o7p + diphosphate + dodecanoyl-coa (n-c12:0coa) | cytosol | - | Acsl1 or Acsl3 | -
Production of Dodecanoylcarnitine | l-carnitine + dodecanoyl-coa (n-c12:0coa) <-> CoA + Lauroylcarnitine | cytosol | - | Cpt1a or Cpt1b or Cpt1c | -
Carnitine O-Palmitoyltransferase | CoA + Lauroylcarnitine <-> l-carnitine + dodecanoyl-coa (n-c12:0coa) | cytosol | - | Cpt1a or Cpt1c or Cpt1b | -
carnitine transferase | arachidyl coenzyme a + l-carnitine <-> CoA + arachidyl carnitine | cytosol | - | Cpt1c or Cpt1b or Cpt1a | -
transport into the mitochondria (carnitine) | arachidyl carnitine [cytosol] -> arachidyl carnitine [mitochondrion] | several | - | Slc25a20 | -
carnitine transferase | CoA + arachidyl carnitine -> l-carnitine + arachidyl coenzyme a | mitochondrion | - | Cpt2 | -
Beta oxidation of long chain fatty acid | h2o + CoA + NAD+ + FAD + arachidyl coenzyme a -> acetyl-coa + H+ + NADH + FADH2 + stearoyl-coa (n-c18:0coa) | mitochondrion | - | Acadm or Acadl or (Acadvl and Hadha and Hadhb and Decr1 and Eci1) or LOC100773350 or Eci2 | -
Beta oxidation of long chain fatty acid | h2o + CoA + NAD+ + FAD + stearoyl-coa (n-c18:0coa) -> acetyl-coa + H+ + NADH + FADH2 + palmitoyl-coa (n-c16:0coa) | mitochondrion | - | Acadl and (Echs1 or Hadh or Hadha) and (Acaa2 or Hadhb) | -
Fatty Acid Beta Oxidation (C18->C18Oh), Mitochondrial | h2o + FAD + stearoyl-coa (n-c18:0coa) -> FADH2 + 3-hydroxyoctadecanoyl-coa(4-) | mitochondrion | - | (Acadl or Acadvl) and Hadha | -
3-hydroxyacyl-CoA dehydratase (n-C18:0) | h2o + trans-octadec-2-enoyl-coa <-> 3-hydroxyoctadecanoyl-coa(4-) | mitochondrion | - | Hadha | -
3-hydroxyacyl-CoA dehydrogenase (n-C18:0) | NAD+ + 3-hydroxyoctadecanoyl-coa(4-) -> H+ + NADH + 3-oxooctadecanoyl-coa(4-) | mitochondrion | - | Hadha or Hadh | -
acetyl-CoA C-acyltransferase (n-C18:0) | CoA + 3-oxooctadecanoyl-coa(4-) -> acetyl-coa + palmitoyl-coa (n-c16:0coa) | mitochondrion | - | Acaa2 or Hadhb | -
Transport of (S)-3-Hydroxyoctadecanoyl Coenzyme A from Mitochondria into the Cytosol | 3-hydroxyoctadecanoyl-coa(4-) [mitochondrion] <-> 3-hydroxyoctadecanoyl-coa(4-) [cytosol] | several | - | Dbi | -

Subsystem: FATTY ACID METABOLISM